# Chloroalkane and chloroalkene degradation - Alteromonas mediterranea UM7
KEGG pathway amai00625
Organism: Alteromonas mediterranea UM7 (Prokaryotes > Bacteria > other Gammaproteobacteria > Alteromonas)
The steps and any description are KEGG's general ones. This genome's genes are matched to them by orthology.
Class: Metabolism > Xenobiotics biodegradation and metabolism

Reactions
- 1,2-Dichloroethane => 2-Chloroethanol. 1,2-Dichloroethane + H2O <=> 2-Chloroethanol + Hydrochloric acid (R05284, EC 3.8.1.5). Catalysed by haloalkane dehalogenase: I635_09160.
- 2-Chloroethanol => Chloroacetaldehyde. 2-Chloroethanol + 2 Ferricytochrome c <=> Chloroacetaldehyde + 2 Ferrocytochrome c + 2 H+ (R05285, EC 1.1.2.8). Catalysed by alcohol dehydrogenase (cytochrome c): I635_16370.
- Chloroacetaldehyde => Chloroacetic acid. Chloroacetaldehyde + NAD+ + H2O <=> Chloroacetic acid + NADH + H+ (R05286, EC 1.2.1.3). Catalysed by aldehyde dehydrogenase (NAD+): I635_02675.
- Chloroacetic acid => Glycolate. Chloroacetic acid + H2O <=> Glycolate + Hydrochloric acid (R05287, EC 3.8.1.2). Catalysed by 2-haloacid dehalogenase: I635_09030, I635_01870.
- trans-1,3-Dichloropropene => trans-3-Chloro-2-propene-1-ol. trans-1,3-Dichloropropene + H2O <=> trans-3-Chloro-2-propene-1-ol + Hydrochloric acid (R05367, EC 3.8.1.5). Catalysed by haloalkane dehalogenase: I635_09160.
- trans-3-Chloro-2-propene-1-ol => trans-3-Chloroallyl aldehyde. trans-3-Chloro-2-propene-1-ol + NAD+ <=> trans-3-Chloroallyl aldehyde + NADH + H+ (R05233, EC 1.1.1.1). Catalysed by S-(hydroxymethyl)glutathione dehydrogenase / alcohol dehydrogenase: I635_15410.
- trans-3-Chloroallyl aldehyde => trans-3-Chloroacrylic acid. trans-3-Chloroallyl aldehyde + H2O <=> trans-3-Chloroacrylic acid + 2 H+ (R05237, EC 1.2.1.3). Catalysed by aldehyde dehydrogenase (NAD+): I635_02675.
- cis-1,3-Dichloropropene => cis-3-Chloro-2-propene-1-ol. cis-1,3-Dichloropropene + H2O <=> cis-3-Chloro-2-propene-1-ol + Hydrochloric acid (R05368, EC 3.8.1.5). Catalysed by haloalkane dehalogenase: I635_09160.
- cis-3-Chloro-2-propene-1-ol => cis-3-Chloroallyl aldehyde. cis-3-Chloro-2-propene-1-ol + NAD+ <=> cis-3-Chloroallyl aldehyde + NADH + H+ (R05234, EC 1.1.1.1). Catalysed by S-(hydroxymethyl)glutathione dehydrogenase / alcohol dehydrogenase: I635_15410.
- cis-3-Chloroallyl aldehyde => cis-3-Chloroacrylic acid. cis-3-Chloroallyl aldehyde + H2O <=> cis-3-Chloroacrylic acid + 2 H+ (R05238, EC 1.2.1.3). Catalysed by aldehyde dehydrogenase (NAD+): I635_02675.
